# Cardiolipin Biosynthesis CL(18:1(11Z)/18:1(11Z)/20:4(5Z,8Z,11Z,14Z)/22:5(7Z,10Z,13Z,16Z,19Z)) (SMP0028574, PW029451)

Organism: Homo sapiens
Category: Metabolite Pathway / Metabolic

## Description
Cardiolipin (CL) is an important component of the inner mitochondrial membrane where it constitutes about 20% of the total lipid composition. It is essential for the optimal function of numerous enzymes that are involved in mitochondrial energy metabolism. (Wikipedia) Cardiolipin biosynthesis occurs mainly in the mitochondria, but there also exists an alternative synthesis route for CDP-diacylglycerol that takes place in the endoplasmic reticulum. This second route may supplement this pathway. All membrane-localized enzymes are coloured dark green in the image. First, dihydroxyacetone phosphate (or glycerone phosphate) from glycolysis is used by the cytosolic enzyme glycerol-3-phosphate dehydrogenase [NAD(+)] to synthesize sn-glycerol 3-phosphate. Second, the mitochondrial outer membrane enzyme glycerol-3-phosphate acyltransferase esterifies an acyl-group to the sn-1 position of sn-glycerol 3-phosphate to form 1-acyl-sn-glycerol 3-phosphate (lysophosphatidic acid or LPA). Third, the enzyme 1-acyl-sn-glycerol-3-phosphate acyltransferase converts LPA into phosphatidic acid (PA or 1,2-diacyl-sn-glycerol 3-phosphate) by esterifying an acyl-group to the sn-2 position of the glycerol backbone. PA is then transferred to the inner mitochondrial membrane to continue cardiolipin synthesis. Fourth, magnesium-dependent phosphatidate cytidylyltransferase catalyzes the conversion of PA into CDP-diacylglycerol. Fifth, CDP-diacylglycerol--glycerol-3-phosphate 3-phosphatidyltransferase synthesizes phosphatidylglycerophosphate (PGP). Sixth, phosphatidylglycerophosphatase and protein-tyrosine phosphatase dephosphorylates PGP to form phosphatidylglycerol (PG). Last, cardiolipin synthase catalyzes the synthesis of cardiolipin by transferring a phosphatidyl group from a second CDP-diacylglycerol to PG. It requires a divalent metal cation cofactor.

## Reactions
1. NADH + Dihydroxyacetone phosphate + Hydrogen Ion => NAD + Glycerol 3-phosphate; catalysed by Glycerol-3-phosphate dehydrogenase [NAD(+)], cytoplasmic (GPD1)
2. Glycerol 3-phosphate + cis-Vaccenoyl-CoA => Coenzyme A + LPA(18:1(11Z)/0:0); catalysed by Glycerol-3-phosphate acyltransferase 1, mitochondrial (GPAM)
3. LPA(18:1(11Z)/0:0) + cis-Vaccenoyl-CoA => Coenzyme A + PA(18:1(11Z)/18:1(11Z)); catalysed by 1-acyl-sn-glycerol-3-phosphate acyltransferase epsilon (AGPAT5)
4. Cytidine triphosphate + PA(18:1(11Z)/18:1(11Z)) => Pyrophosphate + CDP-DG(18:1(11Z)/18:1(11Z)); catalysed by Phosphatidate cytidylyltransferase 2 (CDS2); EC 2.7.7.41
5. CDP-DG(18:1(11Z)/18:1(11Z)) + Glycerol 3-phosphate => Cytidine monophosphate + PGP(18:1(11Z)/18:1(11Z)); catalysed by CDP-diacylglycerol--glycerol-3-phosphate 3-phosphatidyltransferase, mitochondrial (PGS1); EC 2.7.8.5
6. Water + PGP(18:1(11Z)/18:1(11Z)) => Phosphate + PG(18:1(11Z)/18:1(11Z)); catalysed by Phosphatidylglycerophosphatase and protein-tyrosine phosphatase 1 (PTPMT1)
7. CDP-DG(20:4(5Z,8Z,11Z,14Z)/22:5(7Z,10Z,13Z,16Z,19Z)) + PG(18:1(11Z)/18:1(11Z)) => Cytidine monophosphate + CL(18:1(11Z)/18:1(11Z)/20:4(5Z,8Z,11Z,14Z)/22:5(7Z,10Z,13Z,16Z,19Z)); catalysed by Cardiolipin synthase (CRLS1)

## Linked pathways
Glycolysis via Dihydroxyacetone phosphate

## Proteins
Phosphatidate cytidylyltransferase 2 (CDS2, O95674); Cardiolipin synthase (CRLS1, Q9UJA2); CDP-diacylglycerol--glycerol-3-phosphate 3-phosphatidyltransferase, mitochondrial (PGS1, Q32NB8); Glycerol-3-phosphate acyltransferase 1, mitochondrial (GPAM, Q9HCL2); Glycerol-3-phosphate dehydrogenase [NAD(+)], cytoplasmic (GPD1, P21695); Phosphatidylglycerophosphatase and protein-tyrosine phosphatase 1 (PTPMT1, Q8WUK0); 1-acyl-sn-glycerol-3-phosphate acyltransferase epsilon (AGPAT5, Q9NUQ2)

## Metabolites
CDP-DG(18:1(11Z)/18:1(11Z)); CDP-DG(20:4(5Z,8Z,11Z,14Z)/22:5(7Z,10Z,13Z,16Z,19Z)); CL(18:1(11Z)/18:1(11Z)/20:4(5Z,8Z,11Z,14Z)/22:5(7Z,10Z,13Z,16Z,19Z)); Coenzyme A; Cytidine monophosphate; Cytidine triphosphate; Dihydroxyacetone phosphate; Glycerol 3-phosphate; Hydrogen Ion; LPA(18:1(11Z)/0:0); NAD; NADH; PA(18:1(11Z)/18:1(11Z)); PG(18:1(11Z)/18:1(11Z)); PGP(18:1(11Z)/18:1(11Z)); Phosphate; Pyrophosphate; Water; cis-Vaccenoyl-CoA

## References
PMID 16678169, PMID 21173190, PMID 22409430, PMID 18238778, PMID 16460752, PMID 24549054, PMID 7772607, PMID 14702039, PMID 17974005